The Consensus Genome-Scale Metabolic Model of Yeast (hongzhonglu/digital_cell_course): Complex alcohol metabolism
Organism: Saccharomyces cerevisiae S288C
12 reactions and 13 genes.

- (2R,3S)-3-isopropylmalate + S-adenosyl-L-methionine → 3-hydroxy-2-isopropyl-4-methoxy-4-oxobutanoate + S-adenosyl-L-homocysteine in the cytoplasm. 3-isopropylmalate 3-methyltransferase (EC 2.1.1.145), encoded by TMT1. PMID 15147181.
- 3-methyl-2-oxobutanoate + H+ → CO2 + isobutyraldehyde in the cytoplasm. 3-methyl-2-oxobutanoate decarboxylase (EC 4.1.1.-, 4.1.1.1, 4.1.1.43, 4.1.1.74), encoded by PDC6 or PDC1 or PDC5. PMID 12902239.
- H+ + isobutyraldehyde + NADH → isobutanol + NAD in the cytoplasm. aldehyde dehydrogenase (isobutyl alcohol, NAD) (EC 1.1.1.-, 1.1.1.1, 1.1.1.284), encoded by ADH5 or SFA1 or ADH1. PMID 12702265.
- H+ + isobutyraldehyde + NADPH → isobutanol + NADP(+) in the cytoplasm. aldehyde dehydrogenase (isobutyl alcohol, NADP) (EC 1.1.1.2), encoded by ADH7 or ADH6. PMID 11742541, 12423374.
- (S)-3-methyl-2-oxopentanoate + H+ → 2-methylbutanal + CO2 in the cytoplasm. 3-methyl-2-oxopentanoate decarboxylase (EC 4.1.1.-, 4.1.1.1, 4.1.1.43, 4.1.1.74), encoded by THI3 or PDC6 or PDC1 or PDC5. PMID 12902239.
- 2-methylbutanal + H+ + NADH → 2-methylbutanol + NAD in the cytoplasm. aldehyde dehydrogenase (2-methylbutanol, NAD) (EC 1.1.1.-, 1.1.1.1, 1.1.1.284), encoded by ADH5 or SFA1 or ADH1. PMID 12702265.
- 2-methylbutanal + H+ + NADPH → 2-methylbutanol + NADP(+) in the cytoplasm. aldehyde dehydrogenase (2-methylbutanol, NADP) (EC 1.1.1.-, 1.1.1.2), encoded by ADH7 or YPR1 or ADH6. PMID 12210903, 12423374.
- 2-methylbutanal + H+ + NADH → 2-methylbutanol + NAD in the mitochondrion. aldehyde dehydrogenase (2-methylbutanol, NAD) (EC 1.1.1.1), encoded by ADH4 or ADH3. PMID 12499363.
- 3-methylbutanal + H+ + NADH → isoamylol + NAD in the cytoplasm. aldehyde dehydrogenase (isoamyl alcohol, NAD) (EC 1.1.1.-, 1.1.1.1, 1.1.1.284), encoded by ADH5 or SFA1 or ADH1. PMID 12702265. MetaNetX ID curated (PR #220)
- 3-methylbutanal + H+ + NADH → isoamylol + NAD in the mitochondrion. aldehyde dehydrogenase (isoamyl alcohol, NAD) (EC 1.1.1.1), encoded by ADH4 or ADH3. PMID 12499363. MetaNetX ID curated (PR #220)
- 3-methylbutanal + H+ + NADPH → isoamylol + NADP(+) in the cytoplasm. aldehyde dehydrogenase (isoamyl alcohol, NADP) (EC 1.1.1.2), encoded by ADH7 or ADH6. PMID 11742541, 12423374. MetaNetX ID curated (PR #220)
- H+ + isobutyraldehyde + NADH → isobutanol + NAD in the mitochondrion. aldehyde dehydrogenase (isobutyl alcohol, NAD) (EC 1.1.1.1), encoded by ADH4 or ADH3. PMID 12499363.